output_orthofinder_from_ec042 (PaulineGHG/aucomana): heme b biosynthesis I (aerobic)
Organism: an organism or community that the file does not name
4 reactions and 5 genes.

1. ferrochelatase (PROTOHEMEFERROCHELAT-RXN)
   protoheme + 2 H+ <-> protoporphyrin IX + Fe2+  (cytosol)
   Genes: c0595

2. uroporphyrinogen decarboxylase (UROGENDECARBOX-RXN)
   uroporphyrinogen-III + 4 H+ -> coproporphyrinogen III + 4 CO2  (cytosol)
   Genes: c4954

3. coproporphyrinogen III oxidase (RXN0-1461)
   coproporphyrinogen III + 2 H+ + dioxygen -> protoporphyrinogen IX + 2 CO2 + 2 H2O  (cytosol)
   Genes: (c2970) or (c4314)

4. protoporphyrinogen oxidase (PROTOPORGENOXI-RXN)
   protoporphyrinogen IX + 3 dioxygen -> protoporphyrin IX + 3 hydrogen peroxide  (cytosol)
   Genes: c4797

Genes: c0595, c4797, c2970, c4314, c4954